Vitamin B6 metabolism in Streptococcus mutans 4VF1
Subsystem of AGORA2 Streptococcus mutans 4VF1, a genome-scale metabolic model of Streptococcus mutans 4VF1, version 2.01. It holds 7 reactions and 9 genes.

reaction | equation | compartment | EC | gene rule | PMID
Erythronate 4-phosphate (4per) dehydrogenase | 4-Phospho-D-erythronate + NAD+ <=> H+ + NADH + 2-Oxo-3-hydroxy-4-phosphobutanoate | cytosol | 1.1.1.290 | 857146.3.526_4.peg | -
O-Phospho-4-hydroxy-L-threonine:2-oxoglutarate aminotransferase | L-glutamate + 2-Oxo-3-hydroxy-4-phosphobutanoate <=> 2-Oxoglutarate + O-Phospho-4-hydroxy-L-threonine | cytosol | 2.6.1.52 | 857146.3.524.peg | -
4-Hydroxy-L-threonine synthase | H2O + O-Phospho-4-hydroxy-L-threonine => 4-Hydroxy-L-threonine + phosphate | cytosol | 4.2.3.1 | WP_002275817.1 or SMU36_RS06200 | -
Pyridoxine biosynthesis glutamine amidotransferase | Glyceraldehyde 3-phosphate + L-glutamine + D-ribulose 5-phosphate(2-) => L-glutamate + 3 H2O + H+ + phosphate + Pyridoxal 5-phosphate | cytosol | 2.4.2.- | - | -
Pyridoxamine Kinase | ATP + Pyridoxamine => ADP + H+ + Pyridoxamine 5-phosphate | cytosol | 2.7.1.35 | SMU36_RS05790 or (SMU36_RS06575 or WP_002275779.1) | -
Pyridoxal Kinase | ATP + Pyridoxal => ADP + H+ + Pyridoxal 5-phosphate | cytosol | 2.7.1.35 | 857146.3.1614_12.peg or 857146.3.721_11.peg | -
Pyridoxine Kinase | ATP + Pyridoxine => ADP + H+ + Pyridoxine 5-phosphate | cytosol | 2.7.1.35 | SMU36_RS05790 or (WP_002275779.1 or SMU36_RS06575) | -